Pathway: Two-component system - Bifidobacterium animalis subsp. animalis ATCC 25527
KEGG pathway bni02020
Organism: Bifidobacterium animalis subsp. animalis ATCC 25527 (Prokaryotes > Bacteria > Actinomycetota > Bifidobacterium)
The steps and any description are KEGG's general ones. This genome's genes are matched to them by orthology.
Class: Environmental Information Processing > Signal transduction

Two-component signal transduction systems enable bacteria to sense, respond, and adapt to changes in their environment or in their intracellular state. Each two-component system consists of a sensor protein-histidine kinase (HK) and a response regulator (RR). In the prototypical two-component pathway, the sensor HK phosphorylates its own conserved His residue in response to a signal(s) in the environment. Subsequently, the phosphoryl group of HK is transferred onto a specific Asp residue on the RR. The activated RR can then effect changes in cellular physiology, often by regulating gene expression. Two-component pathways thus often enable cells to sense and respond to stimuli by inducing changes in transcription.

[Interactions and regulation (reference wiring, genes placed by orthology)]
Orthophosphate is linked to BANAN_01765 [senX3]/BANAN_02350 [senX3] (relation type not given).
BANAN_01765 [senX3]/BANAN_02350 [senX3] activates BANAN_01770 [regX3] by phosphorylation.
BANAN_01770 [regX3] induces expression of BANAN_01775 [pstS]/BANAN_01795 [pstS] and BANAN_01765 [senX3]/BANAN_02350 [senX3].
BANAN_01015 [glnD] activates BANAN_01010 [glnB].

[Genes]
BANAN_01765: Signal transduction histidine kinase [K07768; EC 2.7.13.3]
BANAN_02350: Signal transduction histidine kinase [K07768; EC 2.7.13.3]
BANAN_01770: response regulator of two-component system [K07776]
BANAN_01775: ABC-type phosphate transport system periplasmic component [K02040]
BANAN_01795: phosphate ABC transporter, periplasmic phosphate-binding protein [K02040]
BANAN_00520: DO serine protease [K08372; EC 3.4.21.-]
BANAN_00005: chromosomal replication initiator protein DnaA [K02313]
BANAN_02805: response regulator of two-component system [K07684]
BANAN_05770: response regulator [K07693]
BANAN_01075: Flp pilus assembly protein ATPase component [K02283; EC 7.4.2.8]
BANAN_01080: Flp pilus assembly protein [K12510]
BANAN_01015: protein-PII uridylyltransferase [K00990; EC 2.7.7.59]
BANAN_01010: nitrogen regulatory protein N-II [K04751]
BANAN_03470: glutamine synthetase [K01915; EC 6.3.1.2]
BANAN_05950: glutamine synthetase [K01915; EC 6.3.1.2]
BANAN_06625: transcriptional regulator [K10914]
BANAN_02395: low molecular weight protein-tyrosine-phosphatase [K25307; EC 3.1.3.48]
BANAN_06820: hypothetical protein [K25307; EC 3.1.3.48]
BANAN_06350: endo-1,4-beta-glucanase [K01179; EC 3.2.1.4]

[Compounds on the reference map, across all species]
Oxygen; Orthophosphate; L-Glutamate; D-Glucose; Manganese; Oxaloacetate; Zinc cation; Succinate; L-Aspartate; L-Glutamine; Copper; Nitrite; D-Glucose 6-phosphate; Fumarate; (S)-Malate; Citrate; Acetoacetate; CO; Potassium cation; Nitrate; Hydrogen; Nickel; Magnesium cation; Ubiquinone; Nitric oxide; L-Noradrenaline; Nitrogen; L-Adrenaline; Menaquinone; L-Fucose; Trimethylamine N-oxide; Bacitracin; Tetrathionate; (3R)-3-Hydroxydodecanoyl-[acyl-carrier protein]; 2-Demethylmenaquinone; Fe-enterobactin; Vancomycin; Lead; Polymyxin B; N-(3-(S)-Hydroxybutyryl)homoserine lactone; 3-Hydroxy-palmitic acid methyl ester; Ramoplanin A2; Colistin sulfate; Fe3+; AI-2; 3',5'-Cyclic diGMP; CAI-1; 12-Methyltetradecanoic acid; cis-11-Methyl-2-dodecenoic acid; AIP-1; CSP; AIP-2; AIP-3; AIP-4; AgrD1 peptide

[Related pathways]
Oxidative phosphorylation; Peptidoglycan biosynthesis; Nitrogen metabolism; Bacterial secretion system
